Various types of N-glycan biosynthesis in Pongo abelii
Subsystem of Path2Models BMID000000140269, a genome-scale metabolic model of Pongo abelii. It holds 18 reactions and 29 genes.
The model assigns no subsystems; reactions are grouped by the KEGG pathway of their KEGG reaction, so a group may be only a fragment of its pathway. Arrows are two-way because the pipeline did not curate directions.

1. UDP-galactose:N-acetyl-beta-D-glucosaminylglycopeptide beta-1,4-galactosyltransferase, EC 2.4.1.38
   2 UDP + MNXM9272 <=> 2 UDP-alpha-D-galactose + MNXM9279  (intracellular)
   Genes: B4GALT3 or B4GALT2 or B4GALT1
   KEGG R05989

2. MNXR59989_i, EC 2.4.1.68
   GDP-beta-L-fucose(2-) + MNXM4136 <=> GDP(2-) + MNXM9279  (intracellular)
   Genes: FUT8
   KEGG R05988

3. glycosyl transferase family 1 protein, EC 2.4.1.131
   GDP-alpha-D-mannose + MNXM9326 <=> GDP(2-) + (alpha-D-Mannosyl)4-beta-D-mannosyl-diacetylchitobiosyldiphosphodolichol  (intracellular)
   Genes: ALG11
   KEGG R06128

4. R06258_c, EC 2.4.1.258
   Dolichyl phosphate + MNXM9262 <=> Dolichyl phosphate D-mannose + (alpha-D-Mannosyl)4-beta-D-mannosyl-diacetylchitobiosyldiphosphodolichol  (intracellular)
   Genes: ALG3
   KEGG R06258

5. MNXR36298_i, EC 2.4.1.260
   Dolichyl phosphate + MNXM9273 <=> Dolichyl phosphate D-mannose + MNXM9265  (intracellular)
   Genes: ALG12 or ALG12
   KEGG R06260

6. R06261_c, EC 2.4.1.261
   Dolichyl phosphate D-mannose + MNXM9273 <=> (alpha-D-Mannosyl)8-beta-D-mannosyl-diacetylchitobiosyldiphosphodolichol + Dolichyl phosphate  (intracellular)
   Genes: ALG9
   KEGG R06261

7. GDPmannose:glycolipid 1,3-alpha-D-mannosyltransferase, EC 2.4.1.132
   GDP(2-) + alpha-D-Mannosyl-beta-D-mannosyl-diacetylchitobiosyldiphosphodolichol <=> beta-D-Mannosyldiacetylchitobiosyldiphosphodolichol + GDP-alpha-D-mannose  (intracellular)
   Genes: ALG2
   KEGG R05002, R05973

8. GDPmannose:chitobiosyldiphosphodolichol beta-D-mannosyltransferase, EC 2.4.1.142
   GDP(2-) + beta-D-Mannosyldiacetylchitobiosyldiphosphodolichol <=> N,N'-Diacetylchitobiosyldiphosphodolichol + GDP-alpha-D-mannose  (intracellular)
   Genes: ALG1
   KEGG R04502, R05972

9. UDP-N-acetyl-D-glucosamine:N-acetyl-D-glucosaminyl diphosphodolichol N-acetyl-D-glucosaminyltransferase, EC 2.4.1.141
   H(+) + UDP + N,N'-Diacetylchitobiosyldiphosphodolichol <=> UDP-N-acetyl-alpha-D-glucosamine(2-) + N-Acetyl-D-glucosaminyldiphosphodolichol  (intracellular)
   Genes: ALG14 or ALG13
   KEGG R04494, R05970

10. MNXR59986_i, EC 2.4.1.143
   UDP + MNXM4136 <=> UDP-N-acetyl-alpha-D-glucosamine(2-) + MNXM7900  (intracellular)
   Genes: MGAT2
   KEGG R05985

11. R05984_c, EC 3.2.1.114
   2 H2O + MNXM9313 <=> 2 D-mannopyranose + MNXM7900  (intracellular)
   Genes: MAN2A2 or MAN2A1
   KEGG R05984

12. R05982_c, EC 3.2.1.113
   4 H2O + MNXM6479 <=> 4 D-mannopyranose + MNXM9328  (intracellular)
   Genes: MAN1B1 or MAN1A1 or MAN1A2
   KEGG R05982

13. R05983_c, EC 2.4.1.101
   UDP + MNXM9313 <=> UDP-N-acetyl-alpha-D-glucosamine(2-) + MNXM9328  (intracellular)
   Genes: MGAT1
   KEGG R05983

14. MNXR59988_i, EC 2.4.1.145
   UDP + MNXM9270 <=> MNXM4136 + UDP-N-acetyl-alpha-D-glucosamine(2-)  (intracellular)
   Genes: MGAT4A or MGAT4B or MGAT4D
   KEGG R05987

15. alpha 1,2-mannosyloligosaccharide alpha-D-mannohydrolase, EC 3.2.1.113
   H2O + MNXM6479 <=> D-mannopyranose + MNXM7899  (intracellular)
   Genes: MAN1B1 or MAN1A1 or MAN1A2
   KEGG R06722

16. GDP-mannose:glycolipid 1,2-alpha-D-mannosyltransferase, EC 2.4.1.131
   GDP-alpha-D-mannose + MNXM9296 <=> GDP(2-) + MNXM9326  (intracellular)
   Genes: ALG11
   KEGG R06127

17. GDP-D-mannose:D-Man-alpha-(1->3)-D-Man-beta-(1->4)-D-GlcNAc-beta-(1->4)-D-GlcNAc-diphosphodolichol alpha-6-mannosyltransferase, EC 2.4.1.257
   GDP(2-) + MNXM9296 <=> alpha-D-Mannosyl-beta-D-mannosyl-diacetylchitobiosyldiphosphodolichol + GDP-alpha-D-mannose  (intracellular)
   Genes: ALG2
   KEGG R06238

18. R05976_c, EC 2.4.99.18
   Dolichyl diphosphate + MNXM9288 <=> Protein asparagine + MNXM9308  (intracellular)
   Genes: STT3A or STT3B or RPN1 or DAD1 or RPN2 or DDOST or RPN2 or TUSC3
   KEGG R05976

Genes: ALG14, ALG13, ALG12, ALG3, FUT8, B4GALT3, B4GALT2, B4GALT1, MGAT2, MAN2A2, MAN2A1, MAN1B1, MAN1A1, MAN1A2, MGAT4A, MGAT4B, MGAT4D, ALG11, STT3A, STT3B, RPN1, DAD1, RPN2, DDOST, TUSC3, ALG2, ALG1, ALG9, MGAT1